A KEGG organism pathway
Organism: Salinimonas iocasae (Prokaryotes > Bacteria > other Gammaproteobacteria > Salinimonas) (part 1 of 8)
Derived from the reference map by orthology, which does not show that the pathway is active here.

Reaction sequence 1:
(1) Acetyl-[acyl-carrier protein] + Malonyl-[acyl-carrier protein] <=> Acetoacetyl-[acp]. Acetyl-[acyl-carrier protein] + Malonyl-[acyl-carrier protein] <=> Acetoacetyl-[acp] + CO2 + Acyl-carrier protein (R04355, EC 2.3.1.179, 2.3.1.41). Catalysed by 3-oxoacyl-[acyl-carrier-protein] synthase I: fabB (FBQ74_06510); 3-oxoacyl-[acyl-carrier-protein] synthase II: fabF (FBQ74_09745).
(2) Acetoacetyl-[acp] <=> (3R)-3-Hydroxybutanoyl-[acyl-carrier protein]. (3R)-3-Hydroxybutanoyl-[acyl-carrier protein] + NADP+ <=> Acetoacetyl-[acp] + NADPH + H+ (R04533, EC 1.1.1.100). Catalysed by 3-oxoacyl-[acyl-carrier protein] reductase: fabG (FBQ74_09755).
(3) (3R)-3-Hydroxybutanoyl-[acyl-carrier protein] <=> But-2-enoyl-[acyl-carrier protein]. (3R)-3-Hydroxybutanoyl-[acyl-carrier protein] <=> But-2-enoyl-[acyl-carrier protein] + H2O (R04428, EC 4.2.1.59). Catalysed by 3-hydroxyacyl-[acyl-carrier protein] dehydratase / trans-2-decenoyl-[acyl-carrier protein] isomerase: fabA (FBQ74_08215); 3-hydroxyacyl-[acyl-carrier-protein] dehydratase: fabZ (FBQ74_12895).
(4) But-2-enoyl-[acyl-carrier protein] <=> Butyryl-[acp]. Butyryl-[acp] + NAD+ <=> But-2-enoyl-[acyl-carrier protein] + NADH + H+ (R04429, EC 1.3.1.9). Catalysed by enoyl-[acyl-carrier protein] reductase / trans-2-enoyl-CoA reductase (NAD+): FBQ74_02750.
(5) Butyryl-[acp] + Malonyl-[acyl-carrier protein] <=> 3-Oxohexanoyl-[acp]. Butyryl-[acp] + Malonyl-[acyl-carrier protein] <=> 3-Oxohexanoyl-[acp] + CO2 + Acyl-carrier protein (R04952, EC 2.3.1.179, 2.3.1.41). Catalysed by 3-oxoacyl-[acyl-carrier-protein] synthase I: fabB; 3-oxoacyl-[acyl-carrier-protein] synthase II: fabF.
(6) 3-Oxohexanoyl-[acp] <=> (3R)-3-Hydroxyhexanoyl-[acyl-carrier protein]. (3R)-3-Hydroxyhexanoyl-[acyl-carrier protein] + NADP+ <=> 3-Oxohexanoyl-[acp] + NADPH + H+ (R04953, EC 1.1.1.100). Catalysed by 3-oxoacyl-[acyl-carrier protein] reductase: fabG.
(7) (3R)-3-Hydroxyhexanoyl-[acyl-carrier protein] <=> trans-Hex-2-enoyl-[acp]. (3R)-3-Hydroxyhexanoyl-[acyl-carrier protein] <=> trans-Hex-2-enoyl-[acp] + H2O (R04954, EC 4.2.1.59). Catalysed by 3-hydroxyacyl-[acyl-carrier protein] dehydratase / trans-2-decenoyl-[acyl-carrier protein] isomerase: fabA; 3-hydroxyacyl-[acyl-carrier-protein] dehydratase: fabZ.
(8) trans-Hex-2-enoyl-[acp] <=> Hexanoyl-[acp]. Hexanoyl-[acp] + NAD+ <=> trans-Hex-2-enoyl-[acp] + NADH + H+ (R04955, EC 1.3.1.9). Catalysed by enoyl-[acyl-carrier protein] reductase / trans-2-enoyl-CoA reductase (NAD+): FBQ74_02750.
(9) Hexanoyl-[acp] + Malonyl-[acyl-carrier protein] <=> 3-Oxooctanoyl-[acp]. Hexanoyl-[acp] + Malonyl-[acyl-carrier protein] <=> 3-Oxooctanoyl-[acp] + CO2 + Acyl-carrier protein (R04957, EC 2.3.1.179, 2.3.1.41). Catalysed by 3-oxoacyl-[acyl-carrier-protein] synthase I: fabB; 3-oxoacyl-[acyl-carrier-protein] synthase II: fabF.
(10) 3-Oxooctanoyl-[acp] <=> (3R)-3-Hydroxyoctanoyl-[acyl-carrier protein]. (3R)-3-Hydroxyoctanoyl-[acyl-carrier protein] + NADP+ <=> 3-Oxooctanoyl-[acp] + NADPH + H+ (R04536, EC 1.1.1.100). Catalysed by 3-oxoacyl-[acyl-carrier protein] reductase: fabG.
(11) (3R)-3-Hydroxyoctanoyl-[acyl-carrier protein] <=> trans-Oct-2-enoyl-[acp]. (3R)-3-Hydroxyoctanoyl-[acyl-carrier protein] <=> trans-Oct-2-enoyl-[acp] + H2O (R04537, EC 4.2.1.59). Catalysed by 3-hydroxyacyl-[acyl-carrier protein] dehydratase / trans-2-decenoyl-[acyl-carrier protein] isomerase: fabA; 3-hydroxyacyl-[acyl-carrier-protein] dehydratase: fabZ.
(12) trans-Oct-2-enoyl-[acp] <=> Octanoyl-[acp]. Octanoyl-[acp] + NAD+ <=> trans-Oct-2-enoyl-[acp] + NADH + H+ (R04958, EC 1.3.1.9). Catalysed by enoyl-[acyl-carrier protein] reductase / trans-2-enoyl-CoA reductase (NAD+): FBQ74_02750.
(13) Octanoyl-[acp] + Malonyl-[acyl-carrier protein] <=> 3-Oxodecanoyl-[acp]. Octanoyl-[acp] + Malonyl-[acyl-carrier protein] <=> 3-Oxodecanoyl-[acp] + CO2 + Acyl-carrier protein (R04960, EC 2.3.1.179, 2.3.1.41). Catalysed by 3-oxoacyl-[acyl-carrier-protein] synthase I: fabB; 3-oxoacyl-[acyl-carrier-protein] synthase II: fabF.
(14) 3-Oxodecanoyl-[acp] <=> (3R)-3-Hydroxydecanoyl-[acyl-carrier protein]. (3R)-3-Hydroxydecanoyl-[acyl-carrier protein] + NADP+ <=> 3-Oxodecanoyl-[acp] + NADPH (R04534, EC 1.1.1.100). Catalysed by 3-oxoacyl-[acyl-carrier protein] reductase: fabG.
(15) (3R)-3-Hydroxydecanoyl-[acyl-carrier protein] <=> trans-Dec-2-enoyl-[acp]. (3R)-3-Hydroxydecanoyl-[acyl-carrier protein] <=> trans-Dec-2-enoyl-[acp] + H2O (R04535, EC 4.2.1.59). Catalysed by 3-hydroxyacyl-[acyl-carrier protein] dehydratase / trans-2-decenoyl-[acyl-carrier protein] isomerase: fabA; 3-hydroxyacyl-[acyl-carrier-protein] dehydratase: fabZ.
(16) trans-Dec-2-enoyl-[acp] <=> Decanoyl-[acp]. Decanoyl-[acp] + NAD+ <=> trans-Dec-2-enoyl-[acp] + NADH + H+ (R04961, EC 1.3.1.9). Catalysed by enoyl-[acyl-carrier protein] reductase / trans-2-enoyl-CoA reductase (NAD+): FBQ74_02750.
(17) Decanoyl-[acp] + Malonyl-[acyl-carrier protein] <=> 3-Oxododecanoyl-[acp]. Decanoyl-[acp] + Malonyl-[acyl-carrier protein] <=> 3-Oxododecanoyl-[acp] + CO2 + Acyl-carrier protein (R04963, EC 2.3.1.179, 2.3.1.41). Catalysed by 3-oxoacyl-[acyl-carrier-protein] synthase I: fabB; 3-oxoacyl-[acyl-carrier-protein] synthase II: fabF.
(18) 3-Oxododecanoyl-[acp] <=> (3R)-3-Hydroxydodecanoyl-[acyl-carrier protein]. (3R)-3-Hydroxydodecanoyl-[acyl-carrier protein] + NADP+ <=> 3-Oxododecanoyl-[acp] + NADPH + H+ (R04964, EC 1.1.1.100). Catalysed by 3-oxoacyl-[acyl-carrier protein] reductase: fabG.
(19) (3R)-3-Hydroxydodecanoyl-[acyl-carrier protein] <=> trans-Dodec-2-enoyl-[acp]. (3R)-3-Hydroxydodecanoyl-[acyl-carrier protein] <=> trans-Dodec-2-enoyl-[acp] + H2O (R04965, EC 4.2.1.59). Catalysed by 3-hydroxyacyl-[acyl-carrier protein] dehydratase / trans-2-decenoyl-[acyl-carrier protein] isomerase: fabA; 3-hydroxyacyl-[acyl-carrier-protein] dehydratase: fabZ.
(20) trans-Dodec-2-enoyl-[acp] <=> Dodecanoyl-[acyl-carrier protein]. Dodecanoyl-[acyl-carrier protein] + NAD+ <=> trans-Dodec-2-enoyl-[acp] + NADH + H+ (R04724, EC 1.3.1.9). Catalysed by enoyl-[acyl-carrier protein] reductase / trans-2-enoyl-CoA reductase (NAD+): FBQ74_02750.
(21) Dodecanoyl-[acyl-carrier protein] + Malonyl-[acyl-carrier protein] <=> 3-Oxotetradecanoyl-[acp]. Dodecanoyl-[acyl-carrier protein] + Malonyl-[acyl-carrier protein] <=> 3-Oxotetradecanoyl-[acp] + CO2 + Acyl-carrier protein (R04726, EC 2.3.1.179, 2.3.1.41). Catalysed by 3-oxoacyl-[acyl-carrier-protein] synthase I: fabB; 3-oxoacyl-[acyl-carrier-protein] synthase II: fabF.
(22) 3-Oxotetradecanoyl-[acp] <=> (3R)-3-Hydroxytetradecanoyl-[acyl-carrier protein]. (3R)-3-Hydroxytetradecanoyl-[acyl-carrier protein] + NADP+ <=> 3-Oxotetradecanoyl-[acp] + NADPH + H+ (R04566, EC 1.1.1.100). Catalysed by 3-oxoacyl-[acyl-carrier protein] reductase: fabG.
(23) (3R)-3-Hydroxytetradecanoyl-[acyl-carrier protein] <=> trans-Tetradec-2-enoyl-[acp]. (3R)-3-Hydroxytetradecanoyl-[acyl-carrier protein] <=> trans-Tetradec-2-enoyl-[acp] + H2O (R04568, EC 4.2.1.59). Catalysed by 3-hydroxyacyl-[acyl-carrier protein] dehydratase / trans-2-decenoyl-[acyl-carrier protein] isomerase: fabA; 3-hydroxyacyl-[acyl-carrier-protein] dehydratase: fabZ.
(24) trans-Tetradec-2-enoyl-[acp] <=> Tetradecanoyl-[acp]. Tetradecanoyl-[acp] + NAD+ <=> trans-Tetradec-2-enoyl-[acp] + NADH + H+ (R04966, EC 1.3.1.9). Catalysed by enoyl-[acyl-carrier protein] reductase / trans-2-enoyl-CoA reductase (NAD+): FBQ74_02750.
(25) Tetradecanoyl-[acp] + Malonyl-[acyl-carrier protein] <=> 3-Oxohexadecanoyl-[acp]. Tetradecanoyl-[acp] + Malonyl-[acyl-carrier protein] <=> 3-Oxohexadecanoyl-[acp] + CO2 + Acyl-carrier protein (R04968, EC 2.3.1.179, 2.3.1.41). Catalysed by 3-oxoacyl-[acyl-carrier-protein] synthase I: fabB; 3-oxoacyl-[acyl-carrier-protein] synthase II: fabF.
(26) 3-Oxohexadecanoyl-[acp] <=> (3R)-3-Hydroxypalmitoyl-[acyl-carrier protein]. (3R)-3-Hydroxypalmitoyl-[acyl-carrier protein] + NADP+ <=> 3-Oxohexadecanoyl-[acp] + NADPH + H+ (R04543, EC 1.1.1.100). Catalysed by 3-oxoacyl-[acyl-carrier protein] reductase: fabG.
(27) (3R)-3-Hydroxypalmitoyl-[acyl-carrier protein] <=> trans-Hexadec-2-enoyl-[acp]. (3R)-3-Hydroxypalmitoyl-[acyl-carrier protein] <=> trans-Hexadec-2-enoyl-[acp] + H2O (R04544, EC 4.2.1.59). Catalysed by 3-hydroxyacyl-[acyl-carrier protein] dehydratase / trans-2-decenoyl-[acyl-carrier protein] isomerase: fabA; 3-hydroxyacyl-[acyl-carrier-protein] dehydratase: fabZ.
(28) trans-Hexadec-2-enoyl-[acp] <=> Hexadecanoyl-[acp]. Hexadecanoyl-[acp] + NAD+ <=> trans-Hexadec-2-enoyl-[acp] + NADH + H+ (R04969, EC 1.3.1.9). Catalysed by enoyl-[acyl-carrier protein] reductase / trans-2-enoyl-CoA reductase (NAD+): FBQ74_02750.

Reaction sequence 2 (genes listed for only part of it):
(1) Palmitoyl-CoA <=> trans-Hexadec-2-enoyl-CoA. Palmitoyl-CoA + FAD <=> trans-Hexadec-2-enoyl-CoA + FADH2 (R01279, EC 1.3.8.7, 1.3.99.-). Catalysed by acyl-CoA dehydrogenase: FBQ74_07000; acyl-CoA dehydrogenase: FBQ74_05005, FBQ74_07700.
(2) trans-Hexadec-2-enoyl-CoA <=> (S)-3-Hydroxyhexadecanoyl-CoA. (S)-3-Hydroxyhexadecanoyl-CoA <=> trans-Hexadec-2-enoyl-CoA + H2O (R04738, EC 4.2.1.17). Catalysed by 3-hydroxyacyl-CoA dehydrogenase / enoyl-CoA hydratase / 3-hydroxybutyryl-CoA epimerase: fadJ (FBQ74_11770); 3-hydroxyacyl-CoA dehydrogenase / enoyl-CoA hydratase / 3-hydroxybutyryl-CoA epimerase / enoyl-CoA isomerase: fadB (FBQ74_14845).
(3) (S)-3-Hydroxyhexadecanoyl-CoA <=> 3-Oxopalmitoyl-CoA. (S)-3-Hydroxyhexadecanoyl-CoA + NAD+ <=> 3-Oxopalmitoyl-CoA + NADH + H+ (R04737, EC 1.1.1.35). Catalysed by 3-hydroxyacyl-CoA dehydrogenase / enoyl-CoA hydratase / 3-hydroxybutyryl-CoA epimerase: fadJ; 3-hydroxyacyl-CoA dehydrogenase / enoyl-CoA hydratase / 3-hydroxybutyryl-CoA epimerase / enoyl-CoA isomerase: fadB.
(4) 3-Oxopalmitoyl-CoA <=> Tetradecanoyl-CoA + Acetyl-CoA. Tetradecanoyl-CoA + Acetyl-CoA <=> CoA + 3-Oxopalmitoyl-CoA (R03991, EC 2.3.1.16). Catalysed by acetyl-CoA acyltransferase: fadI (FBQ74_11775), fadA (FBQ74_14850).
(5) Tetradecanoyl-CoA <=> trans-Tetradec-2-enoyl-CoA. Tetradecanoyl-CoA + FAD <=> trans-Tetradec-2-enoyl-CoA + FADH2 (R03990, EC 1.3.8.7, 1.3.99.-). Catalysed by acyl-CoA dehydrogenase: FBQ74_07000; acyl-CoA dehydrogenase: FBQ74_05005, FBQ74_07700.
(6) trans-Tetradec-2-enoyl-CoA <=> (S)-3-Hydroxytetradecanoyl-CoA. (S)-3-Hydroxytetradecanoyl-CoA <=> trans-Tetradec-2-enoyl-CoA + H2O (R04740, EC 4.2.1.17). Catalysed by 3-hydroxyacyl-CoA dehydrogenase / enoyl-CoA hydratase / 3-hydroxybutyryl-CoA epimerase: fadJ; 3-hydroxyacyl-CoA dehydrogenase / enoyl-CoA hydratase / 3-hydroxybutyryl-CoA epimerase / enoyl-CoA isomerase: fadB.
(7) (S)-3-Hydroxytetradecanoyl-CoA <=> 3-Oxotetradecanoyl-CoA. (S)-3-Hydroxytetradecanoyl-CoA + NAD+ <=> 3-Oxotetradecanoyl-CoA + NADH (R04739, EC 1.1.1.35). Catalysed by 3-hydroxyacyl-CoA dehydrogenase / enoyl-CoA hydratase / 3-hydroxybutyryl-CoA epimerase: fadJ; 3-hydroxyacyl-CoA dehydrogenase / enoyl-CoA hydratase / 3-hydroxybutyryl-CoA epimerase / enoyl-CoA isomerase: fadB.
(8) 3-Oxotetradecanoyl-CoA <=> Lauroyl-CoA + Acetyl-CoA. Lauroyl-CoA + Acetyl-CoA <=> CoA + 3-Oxotetradecanoyl-CoA (R03858, EC 2.3.1.16). Catalysed by acetyl-CoA acyltransferase: fadI, fadA.
(9) Lauroyl-CoA <=> 2-trans-Dodecenoyl-CoA. Lauroyl-CoA + FAD <=> 2-trans-Dodecenoyl-CoA + FADH2 (R03857, EC 1.3.8.7, 1.3.99.-). Catalysed by acyl-CoA dehydrogenase: FBQ74_07000; acyl-CoA dehydrogenase: FBQ74_05005, FBQ74_07700.
(10) 2-trans-Dodecenoyl-CoA <=> (S)-3-Hydroxydodecanoyl-CoA. (S)-3-Hydroxydodecanoyl-CoA <=> 2-trans-Dodecenoyl-CoA + H2O (R04170, EC 4.2.1.17). Catalysed by 3-hydroxyacyl-CoA dehydrogenase / enoyl-CoA hydratase / 3-hydroxybutyryl-CoA epimerase: fadJ; 3-hydroxyacyl-CoA dehydrogenase / enoyl-CoA hydratase / 3-hydroxybutyryl-CoA epimerase / enoyl-CoA isomerase: fadB.
(11) (S)-3-Hydroxydodecanoyl-CoA <=> 3-Oxododecanoyl-CoA. (S)-3-Hydroxydodecanoyl-CoA + NAD+ <=> 3-Oxododecanoyl-CoA + NADH + H+ (R04741, EC 1.1.1.35). Catalysed by 3-hydroxyacyl-CoA dehydrogenase / enoyl-CoA hydratase / 3-hydroxybutyryl-CoA epimerase: fadJ; 3-hydroxyacyl-CoA dehydrogenase / enoyl-CoA hydratase / 3-hydroxybutyryl-CoA epimerase / enoyl-CoA isomerase: fadB.
(12) 3-Oxododecanoyl-CoA <=> Decanoyl-CoA + Acetyl-CoA. Decanoyl-CoA + Acetyl-CoA <=> CoA + 3-Oxododecanoyl-CoA (R04742, EC 2.3.1.16). Catalysed by acetyl-CoA acyltransferase: fadI, fadA.
(13) Decanoyl-CoA <=> trans-Dec-2-enoyl-CoA. Decanoyl-CoA + FAD <=> trans-Dec-2-enoyl-CoA + FADH2 (R04754, EC 1.3.8.7, 1.3.99.-). Catalysed by acyl-CoA dehydrogenase: FBQ74_07000; acyl-CoA dehydrogenase: FBQ74_05005, FBQ74_07700.
(14) trans-Dec-2-enoyl-CoA <=> (S)-Hydroxydecanoyl-CoA. (S)-Hydroxydecanoyl-CoA <=> trans-Dec-2-enoyl-CoA + H2O (R04744, EC 4.2.1.17). Catalysed by 3-hydroxyacyl-CoA dehydrogenase / enoyl-CoA hydratase / 3-hydroxybutyryl-CoA epimerase: fadJ; 3-hydroxyacyl-CoA dehydrogenase / enoyl-CoA hydratase / 3-hydroxybutyryl-CoA epimerase / enoyl-CoA isomerase: fadB.
(15) (S)-Hydroxydecanoyl-CoA <=> 3-Oxodecanoyl-CoA. Reaction R04743. No gene is listed for this step.
(16) 3-Oxodecanoyl-CoA <=> Octanoyl-CoA + Acetyl-CoA. Octanoyl-CoA + Acetyl-CoA <=> CoA + 3-Oxodecanoyl-CoA (R03778, EC 2.3.1.16). Catalysed by acetyl-CoA acyltransferase: fadI, fadA.
(17) Octanoyl-CoA <=> trans-Oct-2-enoyl-CoA. Octanoyl-CoA + FAD <=> trans-Oct-2-enoyl-CoA + FADH2 (R03777, EC 1.3.8.7, 1.3.99.-). Catalysed by acyl-CoA dehydrogenase: FBQ74_07000; acyl-CoA dehydrogenase: FBQ74_05005, FBQ74_07700.
(18) trans-Oct-2-enoyl-CoA <=> (S)-3-Hydroxyoctanoyl-CoA. (S)-3-Hydroxyoctanoyl-CoA <=> trans-Oct-2-enoyl-CoA + H2O (R04746, EC 4.2.1.17). Catalysed by 3-hydroxyacyl-CoA dehydrogenase / enoyl-CoA hydratase / 3-hydroxybutyryl-CoA epimerase: fadJ; 3-hydroxyacyl-CoA dehydrogenase / enoyl-CoA hydratase / 3-hydroxybutyryl-CoA epimerase / enoyl-CoA isomerase: fadB.
(19) (S)-3-Hydroxyoctanoyl-CoA <=> 3-Oxooctanoyl-CoA. (S)-3-Hydroxyoctanoyl-CoA + NAD+ <=> 3-Oxooctanoyl-CoA + NADH + H+ (R04745, EC 1.1.1.35). Catalysed by 3-hydroxyacyl-CoA dehydrogenase / enoyl-CoA hydratase / 3-hydroxybutyryl-CoA epimerase: fadJ; 3-hydroxyacyl-CoA dehydrogenase / enoyl-CoA hydratase / 3-hydroxybutyryl-CoA epimerase / enoyl-CoA isomerase: fadB.
(20) 3-Oxooctanoyl-CoA <=> Hexanoyl-CoA + Acetyl-CoA. Hexanoyl-CoA + Acetyl-CoA <=> CoA + 3-Oxooctanoyl-CoA (R04747, EC 2.3.1.16). Catalysed by acetyl-CoA acyltransferase: fadI, fadA.
(21) Hexanoyl-CoA <=> trans-Hex-2-enoyl-CoA. Hexanoyl-CoA + FAD <=> trans-Hex-2-enoyl-CoA + FADH2 (R04751, EC 1.3.8.7, 1.3.99.-). Catalysed by acyl-CoA dehydrogenase: FBQ74_07000; acyl-CoA dehydrogenase: FBQ74_05005, FBQ74_07700.
(22) trans-Hex-2-enoyl-CoA <=> (S)-Hydroxyhexanoyl-CoA. (S)-Hydroxyhexanoyl-CoA <=> trans-Hex-2-enoyl-CoA + H2O (R04749, EC 4.2.1.17). Catalysed by 3-hydroxyacyl-CoA dehydrogenase / enoyl-CoA hydratase / 3-hydroxybutyryl-CoA epimerase: fadJ; 3-hydroxyacyl-CoA dehydrogenase / enoyl-CoA hydratase / 3-hydroxybutyryl-CoA epimerase / enoyl-CoA isomerase: fadB.
(23) (S)-Hydroxyhexanoyl-CoA <=> 3-Oxohexanoyl-CoA. (S)-Hydroxyhexanoyl-CoA + NAD+ <=> 3-Oxohexanoyl-CoA + NADH + H+ (R04748, EC 1.1.1.35). Catalysed by 3-hydroxyacyl-CoA dehydrogenase / enoyl-CoA hydratase / 3-hydroxybutyryl-CoA epimerase: fadJ; 3-hydroxyacyl-CoA dehydrogenase / enoyl-CoA hydratase / 3-hydroxybutyryl-CoA epimerase / enoyl-CoA isomerase: fadB.
(24) 3-Oxohexanoyl-CoA <=> Butanoyl-CoA + Acetyl-CoA. Acetyl-CoA + Butanoyl-CoA <=> CoA + 3-Oxohexanoyl-CoA (R01177, EC 2.3.1.16, 2.3.1.9). Catalysed by acetyl-CoA C-acetyltransferase: FBQ74_10040; acetyl-CoA acyltransferase: fadI, fadA.
(25) Butanoyl-CoA <=> Crotonoyl-CoA. Butanoyl-CoA + FAD <=> FADH2 + Crotonoyl-CoA (R01175, EC 1.3.8.7, 1.3.99.-). Catalysed by acyl-CoA dehydrogenase: FBQ74_07000; acyl-CoA dehydrogenase: FBQ74_05005, FBQ74_07700.
(26) Crotonoyl-CoA <=> (S)-3-Hydroxybutanoyl-CoA. (S)-3-Hydroxybutanoyl-CoA <=> Crotonoyl-CoA + H2O (R03026, EC 4.2.1.17). Catalysed by 3-hydroxyacyl-CoA dehydrogenase / enoyl-CoA hydratase / 3-hydroxybutyryl-CoA epimerase: fadJ; 3-hydroxyacyl-CoA dehydrogenase / enoyl-CoA hydratase / 3-hydroxybutyryl-CoA epimerase / enoyl-CoA isomerase: fadB.
(27) (S)-3-Hydroxybutanoyl-CoA <=> Acetoacetyl-CoA. (S)-3-Hydroxybutanoyl-CoA + NAD+ <=> Acetoacetyl-CoA + NADH + H+ (R01975, EC 1.1.1.35). Catalysed by 3-hydroxyacyl-CoA dehydrogenase / enoyl-CoA hydratase / 3-hydroxybutyryl-CoA epimerase: fadJ; 3-hydroxyacyl-CoA dehydrogenase / enoyl-CoA hydratase / 3-hydroxybutyryl-CoA epimerase / enoyl-CoA isomerase: fadB.
(28) Acetoacetyl-CoA <=> Acetyl-CoA. 2 Acetyl-CoA <=> CoA + Acetoacetyl-CoA (R00238, EC 2.3.1.16, 2.3.1.9). Catalysed by acetyl-CoA C-acetyltransferase: FBQ74_10040; acetyl-CoA acyltransferase: fadI, fadA.

Reaction sequence 3 (genes listed for only part of it):
(1) GTP <=> Formamidopyrimidine nucleoside triphosphate. GTP + H2O <=> Formamidopyrimidine nucleoside triphosphate (R00428, EC 3.5.4.16). Catalysed by GTP cyclohydrolase IA: folE (FBQ74_01760).
(2) Formamidopyrimidine nucleoside triphosphate <=> 2,5-Diaminopyrimidine nucleoside triphosphate. Formamidopyrimidine nucleoside triphosphate + H2O <=> 2,5-Diaminopyrimidine nucleoside triphosphate + Formate (R05046, EC 3.5.4.16). Catalysed by GTP cyclohydrolase IA: folE.
(3) 2,5-Diaminopyrimidine nucleoside triphosphate <=> 2,5-Diamino-6-(5'-triphosphoryl-3',4'-trihydroxy-2'-oxopentyl)-amino-4-oxopyrimidine (R05048, EC 3.5.4.16). Catalysed by GTP cyclohydrolase IA: folE.
(4) 2,5-Diamino-6-(5'-triphosphoryl-3',4'-trihydroxy-2'-oxopentyl)-amino-4-oxopyrimidine <=> 7,8-Dihydroneopterin 3'-triphosphate. 7,8-Dihydroneopterin 3'-triphosphate + H2O <=> 2,5-Diamino-6-(5'-triphosphoryl-3',4'-trihydroxy-2'-oxopentyl)-amino-4-oxopyrimidine (R04639, EC 3.5.4.16). Catalysed by GTP cyclohydrolase IA: folE.
(5) 7,8-Dihydroneopterin 3'-triphosphate <=> Dihydroneopterin phosphate. 7,8-Dihydroneopterin 3'-triphosphate + H2O <=> Dihydroneopterin phosphate + Diphosphate (R04638, EC 3.6.1.67). Catalysed by dihydroneopterin triphosphate diphosphatase: nudB (FBQ74_11570).
(6) Dihydroneopterin phosphate <=> 7,8-Dihydroneopterin. Reaction R04621. No gene is listed for this step.
  Alternative to steps 5-6: 7,8-Dihydroneopterin 3'-triphosphate <=> 7,8-Dihydroneopterin. 7,8-Dihydroneopterin 3'-triphosphate + 3 H2O <=> 7,8-Dihydroneopterin + 3 Orthophosphate (R04620, EC 3.1.3.1). Catalysed by alkaline phosphatase: FBQ74_05325.
(7) 7,8-Dihydroneopterin <=> 6-(Hydroxymethyl)-7,8-dihydropterin. 7,8-Dihydroneopterin <=> Glycolaldehyde + 6-(Hydroxymethyl)-7,8-dihydropterin (R03504, EC 4.1.2.25). Catalysed by 7,8-dihydroneopterin aldolase/epimerase/oxygenase: folB (FBQ74_14265).
(8) 6-(Hydroxymethyl)-7,8-dihydropterin <=> 6-Hydroxymethyl-7,8-dihydropterin diphosphate. ATP + 6-(Hydroxymethyl)-7,8-dihydropterin <=> AMP + 6-Hydroxymethyl-7,8-dihydropterin diphosphate (R03503, EC 2.7.6.3). Catalysed by 2-amino-4-hydroxy-6-hydroxymethyldihydropteridine diphosphokinase: folK (FBQ74_02005), folK (FBQ74_14260).
(9) From the product of step 7: 6-(Hydroxymethyl)-7,8-dihydropterin <=> Dihydropteroate. 6-(Hydroxymethyl)-7,8-dihydropterin + 4-Aminobenzoate <=> Dihydropteroate + H2O (R03066, EC 2.5.1.15). Catalysed by dihydropteroate synthase: folP (FBQ74_09050).
(10) From the product of step 8: 6-Hydroxymethyl-7,8-dihydropterin diphosphate <=> Dihydropteroate. 6-Hydroxymethyl-7,8-dihydropterin diphosphate + 4-Aminobenzoate <=> Diphosphate + Dihydropteroate (R03067, EC 2.5.1.15). Catalysed by dihydropteroate synthase: folP.
(11) Dihydropteroate <=> Dihydrofolate. ATP + Dihydropteroate + L-Glutamate <=> ADP + Orthophosphate + Dihydrofolate (R02237, EC 6.3.2.12, 6.3.2.17). Catalysed by dihydrofolate synthase / folylpolyglutamate synthase: folC (FBQ74_06545).
(12) Dihydrofolate <=> Tetrahydrofolate. Tetrahydrofolate + NAD+ <=> Dihydrofolate + NADH + H+ (R00936, EC 1.5.1.3). Catalysed by dihydrofolate reductase: folA (FBQ74_14795). Alternatively: Tetrahydrofolate + NADP+ <=> Dihydrofolate + NADPH + H+ (R00939, EC 1.5.1.3). Catalysed by dihydrofolate reductase: folA.

Reaction sequence 4:
(1) Acetyl-CoA + Oxaloacetate <=> Citrate. Citrate + CoA <=> Acetyl-CoA + H2O + Oxaloacetate (R00351, EC 2.3.3.1, 2.3.3.5). Catalysed by citrate synthase: gltA (FBQ74_08810); 2-methylcitrate synthase: prpC (FBQ74_04100).
(2) Citrate <=> Isocitrate. Citrate <=> cis-Aconitate + H2O (R01325, EC 4.2.1.3). Catalysed by aconitate hydratase: acnA (FBQ74_01470); aconitate hydratase 2 / 2-methylisocitrate dehydratase: acnB (FBQ74_14145). Then: Isocitrate <=> cis-Aconitate + H2O (R01900, EC 4.2.1.3). Catalysed by aconitate hydratase: acnA; aconitate hydratase 2 / 2-methylisocitrate dehydratase: acnB. Alternatively: Citrate <=> Isocitrate (R01324, EC 4.2.1.3). Catalysed by aconitate hydratase: acnA; aconitate hydratase 2 / 2-methylisocitrate dehydratase: acnB.
(3) Isocitrate <=> 2-Oxoglutarate. Isocitrate + NADP+ <=> Oxalosuccinate + NADPH + H+ (R01899, EC 1.1.1.42). Catalysed by isocitrate dehydrogenase: FBQ74_07430. Then: Oxalosuccinate <=> 2-Oxoglutarate + CO2 (R00268, EC 1.1.1.42). Catalysed by isocitrate dehydrogenase: FBQ74_07430. Alternatively: Isocitrate + NADP+ <=> 2-Oxoglutarate + CO2 + NADPH + H+ (R00267, EC 1.1.1.42). Catalysed by isocitrate dehydrogenase: FBQ74_07430. Alternatively: Isocitrate + NAD+ <=> 2-Oxoglutarate + CO2 + NADH + H+ (R00709, EC 1.1.1.41). Catalysed by isocitrate dehydrogenase (NAD+): FBQ74_13035.
(4) 2-Oxoglutarate + Enzyme N6-(lipoyl)lysine => [Dihydrolipoyllysine-residue succinyltransferase] S-succinyldihydrolipoyllysine. 2-Oxoglutarate + Thiamin diphosphate <=> 3-Carboxy-1-hydroxypropyl-ThPP + CO2 (R00621, EC 1.2.4.2). Catalysed by 2-oxoglutarate dehydrogenase E1 component: FBQ74_08785. Then: 3-Carboxy-1-hydroxypropyl-ThPP + Enzyme N6-(lipoyl)lysine <=> [Dihydrolipoyllysine-residue succinyltransferase] S-succinyldihydrolipoyllysine + Thiamin diphosphate (R03316, EC 1.2.4.2). Catalysed by 2-oxoglutarate dehydrogenase E1 component: FBQ74_08785. Alternatively: 2-Oxoglutarate + Enzyme N6-(lipoyl)lysine <=> [Dihydrolipoyllysine-residue succinyltransferase] S-succinyldihydrolipoyllysine + CO2 (R01700, EC 1.2.4.2). Catalysed by 2-oxoglutarate dehydrogenase E1 component: FBQ74_08785.
(5) [Dihydrolipoyllysine-residue succinyltransferase] S-succinyldihydrolipoyllysine => Succinyl-CoA + Enzyme N6-(dihydrolipoyl)lysine. Succinyl-CoA + Enzyme N6-(dihydrolipoyl)lysine <=> CoA + [Dihydrolipoyllysine-residue succinyltransferase] S-succinyldihydrolipoyllysine (R02570, EC 2.3.1.61). Catalysed by 2-oxoglutarate dehydrogenase E2 component (dihydrolipoamide succinyltransferase): odhB (FBQ74_08780).
(6) Enzyme N6-(dihydrolipoyl)lysine <=> Enzyme N6-(lipoyl)lysine. Enzyme N6-(dihydrolipoyl)lysine + NAD+ <=> Enzyme N6-(lipoyl)lysine + NADH + H+ (R07618, EC 1.8.1.4). Catalysed by dihydrolipoyl dehydrogenase: lpdA (FBQ74_04535).
(7) Succinyl-CoA <=> Succinate. ATP + Succinate + CoA <=> ADP + Orthophosphate + Succinyl-CoA (R00405, EC 6.2.1.5). Catalysed by succinyl-CoA synthetase alpha subunit: sucD (FBQ74_08770); succinyl-CoA synthetase beta subunit: sucC (FBQ74_08775).
(8) Succinate <=> Fumarate. Quinone + Succinate <=> Hydroquinone + Fumarate (R02164, EC 1.3.5.1). Catalysed by succinate dehydrogenase flavoprotein subunit: sdhA (FBQ74_08795); succinate dehydrogenase iron-sulfur subunit: FBQ74_08790; succinate dehydrogenase cytochrome b subunit: sdhC (FBQ74_08805); succinate dehydrogenase membrane anchor subunit: sdhD (FBQ74_08800).
(9) Fumarate <=> (S)-Malate. (S)-Malate <=> Fumarate + H2O (R01082, EC 4.2.1.2). Catalysed by fumarate hydratase, class I: FBQ74_08390; fumarate hydratase, class II: FBQ74_06840.
(10) (S)-Malate <=> Oxaloacetate. (S)-Malate + NAD+ <=> Oxaloacetate + NADH + H+ (R00342, EC 1.1.1.37). Catalysed by malate dehydrogenase: mdh (FBQ74_02730).

Reaction sequence 5:
(1) 5-Phospho-alpha-D-ribose 1-diphosphate + L-Glutamine <=> 5-Phosphoribosylamine. 5-Phosphoribosylamine + Diphosphate + L-Glutamate <=> L-Glutamine + 5-Phospho-alpha-D-ribose 1-diphosphate + H2O (R01072, EC 2.4.2.14). Catalysed by amidophosphoribosyltransferase: purF (FBQ74_06560).
(2) 5-Phosphoribosylamine <=> 5'-Phosphoribosylglycinamide. ATP + 5-Phosphoribosylamine + Glycine <=> ADP + Orthophosphate + 5'-Phosphoribosylglycinamide (R04144, EC 6.3.4.13). Catalysed by phosphoribosylamine---glycine ligase: purD (FBQ74_16470).
(3) 5'-Phosphoribosylglycinamide <=> 5'-Phosphoribosyl-N-formylglycinamide. 10-Formyltetrahydrofolate + 5'-Phosphoribosylglycinamide <=> Tetrahydrofolate + 5'-Phosphoribosyl-N-formylglycinamide (R04325, EC 2.1.2.2). Catalysed by phosphoribosylglycinamide formyltransferase 1: purN (FBQ74_07710). Alternatively: Formate + ATP + 5'-Phosphoribosylglycinamide <=> ADP + Orthophosphate + 5'-Phosphoribosyl-N-formylglycinamide (R06974, EC 6.3.1.21). Catalysed by phosphoribosylglycinamide formyltransferase 2: purT (FBQ74_02085).
(4) 5'-Phosphoribosyl-N-formylglycinamide <=> 2-(Formamido)-N1-(5'-phosphoribosyl)acetamidine. ATP + 5'-Phosphoribosyl-N-formylglycinamide + L-Glutamine + H2O <=> ADP + Orthophosphate + 2-(Formamido)-N1-(5'-phosphoribosyl)acetamidine + L-Glutamate (R04463, EC 6.3.5.3). Catalysed by phosphoribosylformylglycinamidine synthase: purL (FBQ74_12830).
(5) 2-(Formamido)-N1-(5'-phosphoribosyl)acetamidine <=> Aminoimidazole ribotide. ATP + 2-(Formamido)-N1-(5'-phosphoribosyl)acetamidine <=> ADP + Orthophosphate + Aminoimidazole ribotide (R04208, EC 6.3.3.1). Catalysed by phosphoribosylformylglycinamidine cyclo-ligase: purM (FBQ74_07715).
(6) Aminoimidazole ribotide <=> 5-Carboxyamino-1-(5-phospho-D-ribosyl)imidazole. ATP + Aminoimidazole ribotide + HCO3- <=> ADP + Orthophosphate + 5-Carboxyamino-1-(5-phospho-D-ribosyl)imidazole (R07404, EC 6.3.4.18). Catalysed by 5-(carboxyamino)imidazole ribonucleotide synthase: FBQ74_15225.
(7) 5-Carboxyamino-1-(5-phospho-D-ribosyl)imidazole <=> 1-(5-Phospho-D-ribosyl)-5-amino-4-imidazolecarboxylate (R07405, EC 5.4.99.18). Catalysed by 5-(carboxyamino)imidazole ribonucleotide mutase: purE (FBQ74_15230).
(8) 1-(5-Phospho-D-ribosyl)-5-amino-4-imidazolecarboxylate <=> 1-(5'-Phosphoribosyl)-5-amino-4-(N-succinocarboxamide)-imidazole. ATP + 1-(5-Phospho-D-ribosyl)-5-amino-4-imidazolecarboxylate + L-Aspartate <=> ADP + Orthophosphate + 1-(5'-Phosphoribosyl)-5-amino-4-(N-succinocarboxamide)-imidazole (R04591, EC 6.3.2.6). Catalysed by phosphoribosylaminoimidazole-succinocarboxamide synthase: purC (FBQ74_07800).
(9) 1-(5'-Phosphoribosyl)-5-amino-4-(N-succinocarboxamide)-imidazole <=> 1-(5'-Phosphoribosyl)-5-amino-4-imidazolecarboxamide. 1-(5'-Phosphoribosyl)-5-amino-4-(N-succinocarboxamide)-imidazole <=> Fumarate + 1-(5'-Phosphoribosyl)-5-amino-4-imidazolecarboxamide (R04559, EC 4.3.2.2). Catalysed by adenylosuccinate lyase: purB (FBQ74_07410).
(10) 1-(5'-Phosphoribosyl)-5-amino-4-imidazolecarboxamide <=> 1-(5'-Phosphoribosyl)-5-formamido-4-imidazolecarboxamide. 10-Formyltetrahydrofolate + 1-(5'-Phosphoribosyl)-5-amino-4-imidazolecarboxamide <=> Tetrahydrofolate + 1-(5'-Phosphoribosyl)-5-formamido-4-imidazolecarboxamide (R04560, EC 2.1.2.3). Catalysed by phosphoribosylaminoimidazolecarboxamide formyltransferase / IMP cyclohydrolase: purH (FBQ74_16460).
(11) 1-(5'-Phosphoribosyl)-5-formamido-4-imidazolecarboxamide <=> IMP. IMP + H2O <=> 1-(5'-Phosphoribosyl)-5-formamido-4-imidazolecarboxamide (R01127, EC 3.5.4.10). Catalysed by phosphoribosylaminoimidazolecarboxamide formyltransferase / IMP cyclohydrolase: purH.

Reaction sequence 6:
(1) beta-D-Glucose 6-phosphate <=> D-Glucono-1,5-lactone 6-phosphate. beta-D-Glucose 6-phosphate + NADP+ <=> D-Glucono-1,5-lactone 6-phosphate + NADPH + H+ (R02736, EC 1.1.1.363, 1.1.1.49). Catalysed by glucose-6-phosphate 1-dehydrogenase: zwf (FBQ74_07505). Alternatively: beta-D-Glucose 6-phosphate + NAD+ <=> D-Glucono-1,5-lactone 6-phosphate + NADH + H+ (R10907, EC 1.1.1.363). Catalysed by glucose-6-phosphate 1-dehydrogenase: zwf.

This pathway is Metabolic pathways - Salinimonas iocasae.
KEGG pathway salk01100
Class: Pathway map
